Escherichia_31 (cgj-tang/MAMBO_MCMC_run): Phenylalanine, tyrosine and tryptophan biosynthesis
Organism: Escherichia coli 042
19 reactions and 24 genes.
The model file names no subsystems; reactions are grouped by the subsystem or pathway that their identifiers have in BiGG, VMH, KEGG or MetaCyc, so a group may be only a fragment of its pathway.

1. L-arogenate:2-oxoglutarate aminotransferase (rxn05036_c0), EC 2.6.1.79
   2-Oxoglutarate + Pretyrosine ⇌ L-Glutamate + Prephenate  (cytosol_0)
   Genes: fig|216592.3.peg.3499

2. Prephenate:NAD+ oxidoreductase(decarboxylating) (rxn01268_c0), EC 1.3.1.12
   NAD + Prephenate → NADH + CO2 + p-hydroxyphenylpyruvate  (cytosol_0)
   Genes: fig|216592.3.peg.2931

3. Prephenate:NADP+ oxidoreductase(decarboxylating) (rxn01269_c0), EC 1.3.1.13
   NADP + Prephenate → NADPH + CO2 + p-hydroxyphenylpyruvate  (cytosol_0)
   Genes: fig|216592.3.peg.2931

4. prephenate hydro lyase decarboxylating phenylpyruvate forming (rxn01000_c0), EC 4.2.1.51, 4.2.1.91
   H+ + Prephenate → H2O + CO2 + Phenylpyruvate  (cytosol_0)
   Genes: fig|216592.3.peg.2930

5. L arogenate 2 oxoglutarate aminotransferase (rxn01270_c0), EC 2.6.1.57, 2.6.1.78
   Oxaloacetate + Pretyrosine ⇌ L-Aspartate + Prephenate  (cytosol_0)
   Genes: (fig|216592.3.peg.4590) or (fig|216592.3.peg.1988)

6. ATP:shikimate 3-phosphotransferase (rxn01739_c0), EC 2.7.1.71
   ATP + Shikimate ⇌ ADP + H+ + 3-phosphoshikimate  (cytosol_0)
   Genes: (fig|216592.3.peg.3792) or (fig|216592.3.peg.442)

7. Phosphoenolpyruvate 3 phosphoshikimate 5 O 1 carboxyvinyl transferase (rxn02476_c0), EC 2.5.1.19
   Phosphoenolpyruvate + 3-phosphoshikimate ⇌ Phosphate + 5-O--1-Carboxyvinyl-3-phosphoshikimate  (cytosol_0)
   Genes: fig|216592.3.peg.1031

8. 5 O 1 Carboxyvinyl 3 phosphoshikimate phosphate lyase chorismate forming (rxn01255_c0), EC 4.2.3.5
   5-O--1-Carboxyvinyl-3-phosphoshikimate → Phosphate + Chorismate  (cytosol_0)
   Genes: fig|216592.3.peg.2689

9. Chorismate pyruvate-lyase (amino-accepting) (rxn00727_c0), EC 4.1.3.27
   L-Glutamine + Chorismate → Pyruvate + L-Glutamate + H+ + Anthranilate  (cytosol_0)
   Genes: ((fig|216592.3.peg.1440) and (fig|216592.3.peg.1439)) or (fig|216592.3.peg.388)

10. N 5 Phospho D ribosylanthranilate pyrophosphate phosphoribosyl transferase (rxn00791_c0), EC 2.4.2.18
   Anthranilate + PRPP → PPi + H+ + N-5-phosphoribosyl-anthranilate  (cytosol_0)
   Genes: fig|216592.3.peg.1439

11. N-(5-Phospho-beta-D-ribosyl)anthranilate ketol-isomerase (rxn02508_c0), EC 5.3.1.24
   N-5-phosphoribosyl-anthranilate ⇌ 1-(2-carboxyphenylamino)-1-deoxyribulose 5-phosphate  (cytosol_0)
   Genes: (fig|216592.3.peg.1438) or (fig|216592.3.peg.253)

12. 1 2 Carboxyphenylamino 1 deoxy D ribulose 5 phosphate carboxy lyasecyclizing (rxn02507_c0), EC 4.1.1.48
   H+ + 1-(2-carboxyphenylamino)-1-deoxyribulose 5-phosphate → H2O + CO2 + Indoleglycerol phosphate  (cytosol_0)
   Genes: fig|216592.3.peg.1438

13. 1S 2R 1 C indol 3 ylglycerol 3 phosphate D glyceraldehyde 3 phosphate lyase (rxn01682_c0), EC 4.1.2.8, 4.2.1.20
   Indoleglycerol phosphate ⇌ Glyceraldehyde3-phosphate + indol  (cytosol_0)
   Genes: ((fig|216592.3.peg.1437) and (fig|216592.3.peg.1436)) or (fig|216592.3.peg.424)

14. L serine hydro lyase adding indole L tryptophan forming (rxn00474_c0), EC 4.2.1.122, 4.2.1.20
   L-Serine + indol → H2O + L-Tryptophan  (cytosol_0)
   Genes: ((fig|216592.3.peg.1436) and (fig|216592.3.peg.1437)) or (fig|216592.3.peg.424)

15. chorismate pyruvate lyase amino accepting anthranilate forming (rxn00726_c0), EC 4.1.3.27
   NH3 + Chorismate → H2O + Pyruvate + H+ + Anthranilate  (cytosol_0)
   Genes: ((fig|216592.3.peg.1440) and (fig|216592.3.peg.1439)) or (fig|216592.3.peg.388)

16. Shikimate NADP 3 oxidoreductase (rxn01740_c0), EC 1.1.1.25, 1.1.1.282
   NADP + Shikimate ⇌ NADPH + H+ + 3-Dehydroshikimate  (cytosol_0)
   Genes: (fig|216592.3.peg.3697) or (fig|216592.3.peg.1932)

17. Phosphoenolpyruvate D erythrose 4 phosphate C 1 carboxyvinyltransferase phosphate hydrolysing 2 carboxy 2 oxoethyl forming (rxn01332_c0), EC 2.5.1.54, 4.1.2.15
   H2O + Phosphoenolpyruvate + D-Erythrose4-phosphate → Phosphate + DAHP  (cytosol_0)
   Genes: unknown gene and ((fig|216592.3.peg.807) or (fig|216592.3.peg.2932) or (fig|216592.3.peg.1945)) and unknown gene

18. 2 Dehydro 3 deoxy D arabino heptonate 7 phosphate phosphate lyase cyclyzing (rxn02212_c0), EC 4.2.3.4
   DAHP → Phosphate + 5-Dehydroquinate  (cytosol_0)
   Genes: fig|216592.3.peg.3791

19. 3-Dehydroquinate hydro-lyase (rxn02213_c0), EC 4.2.1.10
   5-Dehydroquinate → H2O + 3-Dehydroshikimate  (cytosol_0)
   Genes: fig|216592.3.peg.1933